Tyrosine metabolism in Methylomonas koyamae
Subsystem of 07_mko_biomass_model (xinlia/BuildGEM), a genome-scale metabolic model of Methylomonas koyamae. It holds 8 reactions.
The model file names no subsystems; reactions are grouped by the subsystem or pathway that their identifiers have in BiGG, VMH, KEGG or MetaCyc, so a group may be only a fragment of its pathway.

- Dopamine + H2O + O2 -> 3,4-Dihydroxyphenylacetaldehyde + Hydrogen peroxide + Ammonium in the cytosol. 4-(2-Aminoethyl)-1,2-benzenediol:oxygen oxidoreductase(deaminating)(flavin-containing) (EC 1.4.3.21, 1.4.3.4, 1.4.9.2, 1.4.99.4), no gene assigned. Rhea 27946, 27947; KEGG R04300; MetaNetX MNXR94989.
- Tyramine + H2O + O2 -> 4-Hydroxyphenylacetaldehyde + Hydrogen peroxide + Ammonium in the cytosol. Tyramine:oxygen oxidoreductase(deaminating)(flavin-containing) (cytosol) (EC 1.4.3.21, 1.4.3.22, 1.4.3.4, 1.4.9.2, 1.4.99.4), no gene assigned. Rhea 30591, 30592; KEGG R02382; MetaNetX MNXR104996.
- 3-Methoxytyramine + H2O + O2 <-> 3-Methoxy-4-hydroxyphenylacetaldehyde + Hydrogen peroxide + Ammonium in the cytosol. 3-Methoxytyramine:oxygen oxidoreductase (deaminating) (EC 1.4.3.4), no gene assigned. KEGG R04890; MetaNetX MNXR94931.
- Norepinephrine + H2O + O2 -> 3,4-Dihydroxymandelaldehyde + Hydrogen peroxide + Ammonium in the cytosol. 4-[(1R)-2-Amino-1-hydroxyethyl]-1,2-benzenediol:oxygen oxidoreductase(deaminating)(flavin-containing) (EC 1.4.3.4), no gene assigned. KEGG R02532; MetaNetX MNXR94988.
- 3,4-Dihydroxymandelaldehyde + H+ + NADH <-> 3,4-Dihydroxyphenylethyleneglycol + NAD+ in the cytosol. 3,4-Dihydroxyphenylethyleneglycol NAD+ oxidoreductase (EC 1.1.1.1), no gene assigned. Rhea 31147, 31148; KEGG R04880; MetaNetX MNXR94833.
- 3-(4-Hydroxyphenyl)pyruvate <-> 2-Hydroxy-3-(4-hydroxyphenyl)propenoate in the cytosol. 3-(4-Hydroxyphenyl)pyruvate keto-enol-isomerase (EC 5.3.2.1, 5.3.2.6), no gene assigned. KEGG R03342; MetaNetX MNXR137942.
- L-Normetanephrine + H2O + O2 -> 3-Methoxy-4-hydroxyphenylglycolaldehyde + Hydrogen peroxide + Ammonium in the cytosol. Monoamine oxidase (L-Normetanephrine) (EC 1.4.3.4), no gene assigned. KEGG R04893; MetaNetX MNXR101405.
- Adrenaline + H2O + O2 -> 3,4-Dihydroxymandelaldehyde + Hydrogen peroxide + Methylamine in the cytosol. 4-[(1R)-1-Hydroxy-2-(methylamino)ethyl]-1,2-benzenediol:oxygen oxidoreductase(deaminating)(flavin-containing) (EC 1.4.3.4), no gene assigned. KEGG R02919; MetaNetX MNXR137945.